Cyanate Degradation (SMP0355053)

Organism: Mitsuokella jalaludinii DSM 13811
Category: Metabolite Pathway / Metabolic
Propagated by homology from SMP0002111

Description:
The cyanate degradation pathway begins with the transportation of cyanate into the cytosol through a cynX transporter. Once inside the cytosol cyanate reacts with hydrogen carbonate and a hydrogen ion through a cyanase resulting in the release of carbon dioxide and carbamate. Carbamate reacts spontaneously with hydrogen resulting in the release of ammonium and carbon dioxide. Carbon dioxide reacts with water through carbonic anhydrase resulting in the release of hydrogen ion and hydrogen carbonate.